Reactions with no subsystem in an organism or community that the file does not name (part 1 of 7)
Subsystem of tiso_1.0 (Aluriak/PowerGrASP-1), a genome-scale metabolic model of an organism or community that the file does not name. It holds 1597 reactions.

- metacyc:DNA-containing-abasic-Sites <-> metacyc:3-terminal-unsaturated-sugars + metacyc:5-Phosphopolynucleotides in the cell. metacyc:4.2.99.18-RXN, no gene assigned.
- metacyc:DNA-With-Pyrimidine-Dimers <-> metacyc:DNA-Adjacent-Pyrimidines in the cell. metacyc:DEOXYRIBODIPYRIMIDINE-PHOTOLYASE-RXN, no gene assigned.
- metacyc:DNA-6-O-Methyl-Guanines + metacyc:PROT-CYS <-> metacyc:Protein-S-methyl-L-cysteine + metacyc:DNA-Guanines in the cell. metacyc:2.1.1.63-RXN, no gene assigned.
- metacyc:Damaged-DNA-Pyrimidine <-> metacyc:DNA-containing-a-Apyrimidinic-Sites in the cell. metacyc:RXN0-2601, no gene assigned.
- metacyc:DNA-with-Uracils + metacyc:WATER <-> metacyc:DNA-containing-a-Apyrimidinic-Sites + metacyc:URACIL in the cell. metacyc:RXN0-2584, no gene assigned.
- metacyc:Pi + metacyc:DEOXYURIDINE <-> metacyc:DEOXY-D-RIBOSE-1-PHOSPHATE + metacyc:URACIL in the cell. metacyc:URA-PHOSPH-RXN, no gene assigned.
- metacyc:Pi + metacyc:THYMIDINE <-> metacyc:THYMINE + metacyc:DEOXY-D-RIBOSE-1-PHOSPHATE in the cell. metacyc:THYM-PHOSPH-RXN, no gene assigned.
- metacyc:PRPP + metacyc:URACIL -> metacyc:PPI + metacyc:UMP in the cell. metacyc:URACIL-PRIBOSYLTRANS-RXN, no gene assigned.
- metacyc:UMP + metacyc:ATP -> metacyc:UDP + metacyc:ADP in the cell. metacyc:RXN-12002, no gene assigned.
- metacyc:ATP + metacyc:Elongation-factor-2 <-> metacyc:Elongation-factor-2-P + metacyc:ADP in the cell. metacyc:2.7.11.20-RXN, no gene assigned.
- metacyc:ATP + metacyc:MAP-Kinase-L-Tyr <-> metacyc:MAP-Kinase-L-Phosphotyrosine + metacyc:PROTON + metacyc:ADP in the cell. metacyc:RXN-16317, no gene assigned.
- metacyc:Protein-L-serines + metacyc:ATP <-> metacyc:Protein-Phosphoserines + metacyc:PROTON + metacyc:ADP in the cell. metacyc:2.7.12.1-RXN, no gene assigned.
- metacyc:Reduced-NrdH-Proteins + metacyc:ADP -> metacyc:Oxidized-NrdH-Proteins + metacyc:WATER + metacyc:DADP in the cell. metacyc:RXN0-747, no gene assigned.
- metacyc:WATER + metacyc:Protein-L-Arginines -> metacyc:PROTEIN-L-CITRULLINE + metacyc:AMMONIUM in the cell. metacyc:PROTEIN-ARGININE-DEIMINASE-RXN, no gene assigned.
- 2 metacyc:Oxidized-ferredoxins + metacyc:WATER + metacyc:GLT <-> 2 metacyc:Reduced-ferredoxins + 2 metacyc:PROTON + metacyc:AMMONIUM + metacyc:2-KETOGLUTARATE in the cell. metacyc:RXN-12878, no gene assigned.
- metacyc:Oxo-glutarate-dehydrogenase-lipoyl + metacyc:2-KETOGLUTARATE + metacyc:PROTON -> metacyc:Oxo-glutarate-dehydro-suc-DH-lipoyl + metacyc:CARBON-DIOXIDE in the cell. metacyc:2OXOGLUTDECARB-RXN, no gene assigned.
- metacyc:MALONYL-ACP + metacyc:PROTON + metacyc:CPD-9965 <-> metacyc:3-oxo-behenoyl-ACPs + metacyc:CARBON-DIOXIDE + metacyc:CO-A in the cell. metacyc:RXN1G-460, no gene assigned.
- metacyc:BCAA-dehydrogenase-lipoyl + metacyc:2-KETO-ISOVALERATE + metacyc:PROTON <-> metacyc:BCAA-dehydrogenase-2MP-DH-lipoyl + metacyc:CARBON-DIOXIDE in the cell. metacyc:1.2.4.4-RXN, no gene assigned.
- metacyc:ISOBUTYRYL-COA + metacyc:BCAA-dehydrogenase-DH-lipoyl <-> metacyc:BCAA-dehydrogenase-2MP-DH-lipoyl + metacyc:CO-A in the cell. metacyc:2.3.1.168-RXN, no gene assigned.
- metacyc:CO-A + metacyc:Apo-EntF -> metacyc:PROTON + metacyc:3-5-ADP + metacyc:Holo-EntF in the cell. metacyc:RXN-15889, no gene assigned.
- metacyc:CO-A + metacyc:VibB <-> metacyc:holo-VibB + metacyc:PROTON + metacyc:3-5-ADP in the cell. metacyc:RXN-10994, no gene assigned.
- metacyc:PAPS + metacyc:Protein-Tyrosines <-> metacyc:Protein-tyrosine-O-sulfates + metacyc:3-5-ADP + metacyc:PROTON in the cell. metacyc:PROTEIN-TYROSINE-SULFOTRANSFERASE-RXN, no gene assigned.
- metacyc:PAPS + metacyc:NADPH <-> metacyc:PROTON + metacyc:SO3 + metacyc:NADP + metacyc:3-5-ADP in the cell. metacyc:RXN-701, no gene assigned.
- metacyc:PAPS + metacyc:Cerebrosides <-> metacyc:PROTON + metacyc:3-5-ADP + metacyc:GALACTOSYLCERAMIDE-SULFATE in the cell. metacyc:GALACTOSYLCERAMIDE-SULFOTRANSFERASE-RXN, no gene assigned.
- metacyc:GALACTOSYLCERAMIDE-SULFATE + metacyc:WATER -> metacyc:Cerebrosides + metacyc:PROTON + metacyc:SULFATE in the cell. metacyc:CEREBROSIDE-SULFATASE-RXN, no gene assigned.
- metacyc:PROTON + metacyc:SULFATE + metacyc:ATP <-> metacyc:PPI + metacyc:APS in the cell. metacyc:SULFATE-ADENYLYLTRANS-RXN, no gene assigned.
- metacyc:APS + metacyc:WATER -> 2 metacyc:PROTON + metacyc:SULFATE + metacyc:AMP in the cell. metacyc:ADENYLYLSULFATASE-RXN, no gene assigned.
- metacyc:PROTON + metacyc:ATP + metacyc:Initiation-tRNAmet + metacyc:MET <-> metacyc:PPI + metacyc:AMP + metacyc:L-methionyl-tRNAfmet in the cell. metacyc:RXN-16165, no gene assigned.
- metacyc:FORMYL-THF-GLU-N + metacyc:L-methionyl-tRNAfmet -> metacyc:THF-GLU-N + metacyc:N-formyl-L-methionyl-tRNAfmet in the cell. metacyc:METHIONYL-TRNA-FORMYLTRANSFERASE-RXN, no gene assigned.
- metacyc:AMINOMETHYLDIHYDROLIPOYL-GCVH + metacyc:THF-GLU-N <-> metacyc:DIHYDROLIPOYL-GCVH + metacyc:METHYLENE-THF-GLU-N + metacyc:AMMONIUM in the cell. metacyc:GCVT-RXN, no gene assigned.
- metacyc:Glutaminyl-Peptides <-> metacyc:AMMONIUM + metacyc:5-OXOPROLYL-PEPTIDE in the cell. metacyc:GLUTAMINYL-PEPTIDE-CYCLOTRANSFERASE-RXN, no gene assigned.
- metacyc:DIPHTINE + metacyc:ATP + metacyc:AMMONIUM -> metacyc:DIPHTHAMIDE + metacyc:PROTON + metacyc:AMP + metacyc:PPI in the cell. metacyc:DIPHTINE--AMMONIA-LIGASE-RXN, no gene assigned.
- metacyc:WATER + metacyc:ADP <-> metacyc:PROTON + metacyc:Pi + metacyc:AMP in the cell. metacyc:RXN-10862, no gene assigned.
- metacyc:WATER + metacyc:AMP -> metacyc:ADENOSINE + metacyc:Pi in the cell. metacyc:AMP-DEPHOSPHORYLATION-RXN, no gene assigned.
- metacyc:PROTON + metacyc:WATER + metacyc:ADENOSINE -> metacyc:INOSINE + metacyc:AMMONIUM in the cell. metacyc:ADENODEAMIN-RXN, no gene assigned.
- metacyc:INOSINE + metacyc:WATER -> metacyc:HYPOXANTHINE + metacyc:D-Ribofuranose in the cell. metacyc:INOSINE-NUCLEOSIDASE-RXN, no gene assigned.
- metacyc:PPI + metacyc:IMP <-> metacyc:HYPOXANTHINE + metacyc:PRPP in the cell. metacyc:HYPOXANPRIBOSYLTRAN-RXN, no gene assigned.
- metacyc:N-5-PHOSPHORIBOSYL-ANTHRANILATE + metacyc:PPI <-> metacyc:PRPP + metacyc:ANTHRANILATE in the cell. metacyc:PRTRANS-RXN, no gene assigned.
- metacyc:CHORISMATE + metacyc:GLN <-> metacyc:PROTON + metacyc:GLT + metacyc:ANTHRANILATE + metacyc:PYRUVATE in the cell. metacyc:ANTHRANSYN-RXN, no gene assigned.
- metacyc:Pyruvate-dehydrogenase-lipoate + metacyc:PYRUVATE + metacyc:PROTON <-> metacyc:Pyruvate-dehydrogenase-acetylDHlipoyl + metacyc:CARBON-DIOXIDE in the cell. metacyc:RXN0-1134, no gene assigned.
- metacyc:ACETYL-COA + metacyc:Pyruvate-dehydrogenase-dihydrolipoate <-> metacyc:Pyruvate-dehydrogenase-acetylDHlipoyl + metacyc:CO-A in the cell. metacyc:RXN0-1133, no gene assigned.
- metacyc:2-ALPHA-HYDROXYETHYL-THPP + metacyc:Pyruvate-dehydrogenase-lipoate <-> metacyc:Pyruvate-dehydrogenase-acetylDHlipoyl + metacyc:THIAMINE-PYROPHOSPHATE in the cell. metacyc:RXN-12508, no gene assigned.
- metacyc:PROTON + metacyc:PYRUVATE + metacyc:THIAMINE-PYROPHOSPHATE <-> metacyc:2-ALPHA-HYDROXYETHYL-THPP + metacyc:CARBON-DIOXIDE in the cell. metacyc:RXN-12583, no gene assigned.
- metacyc:MALONYL-ACP + metacyc:PROTON + metacyc:ACYL-ACP <-> metacyc:B-KETOACYL-ACP + metacyc:ACP + metacyc:CARBON-DIOXIDE in the cell. metacyc:2.3.1.41-RXN, no gene assigned.
- metacyc:BCAA-dehydrogenase-lipoyl + metacyc:2-KETO-3-METHYL-VALERATE + metacyc:PROTON <-> metacyc:BCAA-dehydrogenase-2MB-DH-lipoyl + metacyc:CARBON-DIOXIDE in the cell. metacyc:METHYLVALERATE-RXN, no gene assigned.
- metacyc:5-PHOSPHORIBOSYL-5-AMINOIMIDAZOLE + metacyc:CARBON-DIOXIDE -> metacyc:PHOSPHORIBOSYL-CARBOXY-AMINOIMIDAZOLE + 2 metacyc:PROTON in the cell. metacyc:AIRCARBOXY-RXN, no gene assigned.
- metacyc:ATP + metacyc:PHOSPHORIBOSYL-CARBOXY-AMINOIMIDAZOLE + metacyc:L-ASPARTATE -> metacyc:PROTON + metacyc:Pi + metacyc:ADP + metacyc:P-RIBOSYL-4-SUCCCARB-AMINOIMIDAZOLE in the cell. metacyc:SAICARSYN-RXN, no gene assigned.
- metacyc:P-RIBOSYL-4-SUCCCARB-AMINOIMIDAZOLE <-> metacyc:AICAR + metacyc:FUM in the cell. metacyc:AICARSYN-RXN, no gene assigned.
- metacyc:L-ARGININO-SUCCINATE <-> metacyc:FUM + metacyc:ARG in the cell. metacyc:ARGSUCCINLYA-RXN, no gene assigned.
- metacyc:MAL <-> metacyc:WATER + metacyc:FUM in the cell. metacyc:FUMHYDR-RXN, no gene assigned.
- metacyc:WATER + metacyc:DNA-Combined-With-Exogenous-DNA -> metacyc:Resolution-of-Recombinational-Junction in the cell. metacyc:3.1.22.4-RXN, no gene assigned.
- metacyc:WATER + metacyc:RNA-DNA-hybrids -> metacyc:DNA-Holder + metacyc:Nucleoside-Monophosphates in the cell. metacyc:3.1.26.4-RXN, no gene assigned.
- metacyc:Nucleoside-Monophosphates + metacyc:ATP -> metacyc:Nucleoside-Diphosphates + metacyc:ADP in the cell. metacyc:NUCLEOSIDE-PHOSPHATE-KINASE-RXN, no gene assigned.
- metacyc:Pyruvate-dehydrogenases + metacyc:ATP <-> metacyc:Phosphorylated-pyruvate-dehydrogenases + metacyc:ADP in the cell. metacyc:2.7.11.2-RXN, no gene assigned.
- metacyc:Tau-proteins + metacyc:ATP <-> metacyc:O-phospho-tau-proteins + metacyc:ADP in the cell. metacyc:TAU-PROTEIN-KINASE-RXN, no gene assigned.
- metacyc:DADP + metacyc:Ox-Thioredoxin + metacyc:WATER <-> metacyc:ADP + metacyc:Red-Thioredoxin in the cell. metacyc:ADPREDUCT-RXN, no gene assigned.
- metacyc:Proteins-L-Threonines + metacyc:ATP <-> metacyc:Protein-Phosphothreonines + metacyc:PROTON + metacyc:ADP in the cell. metacyc:RXN-14906, no gene assigned.
- metacyc:ATP + metacyc:Protein-L-Ser-or-L-Thr-L-Pro <-> metacyc:PROTON + metacyc:ADP + metacyc:Protein-L-Ser-or-L-Thr-P-L-Pro in the cell. metacyc:2.7.11.24-RXN, no gene assigned.
- metacyc:ATP + metacyc:Mitogen-Activated-Protein-Kinase-L-Thr <-> metacyc:MAP-Kinase-L-Phosphothreonine + metacyc:PROTON + metacyc:ADP in the cell. metacyc:2.7.12.2-RXN, no gene assigned.
- metacyc:ACETYL-GLU + metacyc:ATP <-> metacyc:N-ACETYL-GLUTAMYL-P + metacyc:ADP in the cell. metacyc:ACETYLGLUTKIN-RXN, no gene assigned.
- metacyc:Pi + metacyc:CPD-469 + metacyc:NADP <-> metacyc:PROTON + metacyc:N-ACETYL-GLUTAMYL-P + metacyc:NADPH in the cell. metacyc:N-ACETYLGLUTPREDUCT-RXN, no gene assigned.
- metacyc:tRNA-uridines + metacyc:NADPH + metacyc:PROTON -> metacyc:tRNA-Dihydrouridines + metacyc:NADP in the cell. metacyc:RXN0-1281, no gene assigned.
- metacyc:PROTON + metacyc:Oxidized-flavodoxins + metacyc:NADPH <-> metacyc:NADP + metacyc:Reduced-flavodoxins in the cell. metacyc:FLAVONADPREDUCT-RXN, no gene assigned.
- metacyc:3-HYDROXY-DOCOSAPENTAENOYL-ACP + metacyc:NADP <-> metacyc:3-OXO-EICOSAPENTAENOYL-ACP + metacyc:PROTON + metacyc:NADPH in the cell. metacyc:RXN-13008, no gene assigned.
- metacyc:3-oxo-hexanoyl-ACPs + metacyc:NADPH + metacyc:PROTON -> metacyc:NADP + metacyc:R-3-hydroxyhexanoyl-ACPs in the cell. metacyc:RXN-9518, no gene assigned.
- 2 metacyc:Reduced-ferredoxins + metacyc:NADP + metacyc:PROTON -> metacyc:NADPH + 2 metacyc:Oxidized-ferredoxins in the cell. metacyc:1.18.1.2-RXN, no gene assigned.
- metacyc:HYDROGEN-MOLECULE + 2 metacyc:Oxidized-ferredoxins <-> 2 metacyc:PROTON + 2 metacyc:Reduced-ferredoxins in the cell. metacyc:HYDROG-RXN, no gene assigned.
- metacyc:NAD + metacyc:ADP-D-Ribosyl-Acceptors <-> metacyc:ADP-D-Ribosyl-Acceptors + metacyc:PROTON + metacyc:NIACINAMIDE in the cell. metacyc:NAD+-ADP-RIBOSYLTRANSFERASE-RXN, no gene assigned.
- metacyc:S-ADENOSYLMETHIONINE + metacyc:NIACINAMIDE -> metacyc:ADENOSYL-HOMO-CYS + metacyc:CPD-396 in the cell. metacyc:NICOTINAMIDE-N-METHYLTRANSFERASE-RXN, no gene assigned.
- metacyc:WATER + metacyc:ADENOSYL-HOMO-CYS <-> metacyc:ADENOSINE + metacyc:HOMO-CYS in the cell. metacyc:ADENOSYLHOMOCYSTEINASE-RXN, no gene assigned.
- metacyc:SER + metacyc:HOMO-CYS <-> metacyc:WATER + metacyc:L-CYSTATHIONINE in the cell. metacyc:CYSTATHIONINE-BETA-SYNTHASE-RXN, no gene assigned.
- metacyc:WATER + metacyc:DNA-3-methyladenines -> metacyc:DNA-containing-aPurinic-Sites + metacyc:PROTON + metacyc:3-Methyl-Adenines in the cell. metacyc:RXN0-5189, no gene assigned.
- metacyc:PROTON + metacyc:tRNA-Arg-adenosine34 + metacyc:WATER -> metacyc:tRNA-Arg-inosine34 + metacyc:AMMONIUM in the cell. metacyc:RXN0-1081, no gene assigned.
- metacyc:OXYGEN-MOLECULE + metacyc:WATER + metacyc:TYR <-> metacyc:AMMONIUM + metacyc:P-HYDROXY-PHENYLPYRUVATE + metacyc:HYDROGEN-PEROXIDE in the cell. metacyc:RXN-12487, no gene assigned.
- 2 metacyc:Cytochromes-C-Reduced + metacyc:HYDROGEN-PEROXIDE + 2 metacyc:PROTON <-> 2 metacyc:WATER + 2 metacyc:Cytochromes-C-Oxidized in the cell. metacyc:CYTOCHROME-C-PEROXIDASE-RXN, no gene assigned.
- metacyc:WATER + metacyc:RNASE-II-POLY-A-SUBSTRATE-MRNA -> metacyc:RNASE-II-SUBSTRATE-WITH-NO-POLY-A-TAIL + metacyc:AMP in the cell. metacyc:RXN0-6524, no gene assigned.
- metacyc:ADENOSINE5TRIPHOSPHO5ADENOSINE + metacyc:WATER <-> 2 metacyc:PROTON + metacyc:AMP + metacyc:ADP in the cell. metacyc:BIS5-ADENOSYL-TRIPHOSPHATASE-RXN, no gene assigned.
- metacyc:D-Hexoses + metacyc:ATP <-> metacyc:PROTON + metacyc:ADP + metacyc:D-HEXOSE-6-PHOSPHATE in the cell. metacyc:HEXOKINASE-RXN, no gene assigned.
- metacyc:ATP + metacyc:IDP <-> metacyc:ITP + metacyc:ADP in the cell. metacyc:RXN-14120, no gene assigned.
- metacyc:PROTON + metacyc:CPD-8564 + metacyc:ATP <-> metacyc:ADP + metacyc:CPD-8563 in the cell. metacyc:2.7.11.18-RXN, no gene assigned.
- metacyc:ALPHA-D-GALACTOSE + metacyc:ATP <-> metacyc:PROTON + metacyc:GALACTOSE-1P + metacyc:ADP in the cell. metacyc:GALACTOKIN-RXN, no gene assigned.
- metacyc:PROTON + metacyc:GALACTOSE-1P + metacyc:UTP <-> metacyc:CPD-14553 + metacyc:PPI in the cell. metacyc:UTPHEXPURIDYLYLTRANS-RXN, no gene assigned.
- metacyc:CPD-14553 + metacyc:DIACYLGLYCEROL -> metacyc:D-Galactosyl-12-diacyl-glycerols + metacyc:PROTON + metacyc:UDP in the cell. metacyc:2.4.1.46-RXN, no gene assigned.
- metacyc:Reduced-NrdH-Proteins + metacyc:UDP -> metacyc:Oxidized-NrdH-Proteins + metacyc:WATER + metacyc:DUDP in the cell. metacyc:RXN0-722, no gene assigned.
- metacyc:WATER + metacyc:MUTATED-TRNA -> metacyc:Nucleoside-Monophosphates in the cell. metacyc:RXN0-6525, no gene assigned.
- metacyc:WATER + metacyc:Nucleoside-Diphosphates <-> metacyc:Nucleoside-Monophosphates + metacyc:Pi + metacyc:PROTON in the cell. metacyc:NUCLEOSIDE-DIPHOSPHATASE-RXN, no gene assigned.
- metacyc:ssRNAs + metacyc:Pi <-> metacyc:Nucleoside-Diphosphates + metacyc:ssRNAs in the cell. metacyc:2.7.7.8-RXN, no gene assigned.
- metacyc:ATP + metacyc:Nucleoside-Diphosphates -> metacyc:ADP + metacyc:Nucleoside-Triphosphates in the cell. metacyc:NUCLEOSIDE-DIP-KIN-RXN, no gene assigned.
- metacyc:ATP + metacyc:CPD0-2231 <-> metacyc:DITP + metacyc:ADP in the cell. metacyc:RXN-14228, no gene assigned.
- metacyc:CO-A + metacyc:ATP + metacyc:SUC <-> metacyc:Pi + metacyc:SUC-COA + metacyc:ADP in the cell. metacyc:SUCCCOASYN-RXN, no gene assigned.
- metacyc:MEVALONATE + metacyc:ATP <-> metacyc:PROTON + metacyc:ADP + metacyc:CPD-499 in the cell. metacyc:MEVALONATE-KINASE-RXN, no gene assigned.
- metacyc:ATP + metacyc:Double-Stranded-DNAs <-> metacyc:Pi + metacyc:ADP + metacyc:Negatively-super-coiled-DNAs in the cell. metacyc:5.99.1.3-RXN, no gene assigned.
- metacyc:Negatively-super-coiled-DNAs <-> metacyc:Relaxed-DNAs in the cell. metacyc:5.99.1.2-RXN, no gene assigned.
- metacyc:SHIKIMATE + metacyc:ATP <-> metacyc:PROTON + metacyc:SHIKIMATE-5P + metacyc:ADP in the cell. metacyc:SHIKIMATE-KINASE-RXN, no gene assigned.
- metacyc:PHOSPHO-ENOL-PYRUVATE + metacyc:SHIKIMATE-5P <-> metacyc:3-ENOLPYRUVYL-SHIKIMATE-5P + metacyc:Pi in the cell. metacyc:2.5.1.19-RXN, no gene assigned.
- metacyc:3-ENOLPYRUVYL-SHIKIMATE-5P -> metacyc:CHORISMATE + metacyc:Pi in the cell. metacyc:CHORISMATE-SYNTHASE-RXN, no gene assigned.
- metacyc:CHORISMATE <-> metacyc:ISOCHORISMATE in the cell. metacyc:ISOCHORSYN-RXN, no gene assigned.
- metacyc:PROTON + metacyc:ISOCHORISMATE + metacyc:2-KETOGLUTARATE -> metacyc:CARBON-DIOXIDE + metacyc:CPD-9924 in the cell. metacyc:2.5.1.64-RXN, no gene assigned.
- metacyc:PROTON + metacyc:HCO3 <-> metacyc:CARBON-DIOXIDE + metacyc:WATER in the cell. metacyc:RXN0-5224, no gene assigned.
- metacyc:PREPHENATE + metacyc:NADP <-> metacyc:NADPH + metacyc:P-HYDROXY-PHENYLPYRUVATE + metacyc:CARBON-DIOXIDE in the cell. metacyc:PREPHENATE-DEHYDROGENASE-NADP+-RXN, no gene assigned.
- 4 metacyc:PROTON + metacyc:CPD-11444 <-> metacyc:COPROPORPHYRINOGEN_I + 4 metacyc:CARBON-DIOXIDE in the cell. metacyc:RXN-10642, no gene assigned.
- metacyc:PROTON + 2 metacyc:PYRUVATE <-> metacyc:2-ACETO-LACTATE + metacyc:CARBON-DIOXIDE in the cell. metacyc:ACETOLACTSYN-RXN, no gene assigned.
- metacyc:CPD-13357 + metacyc:NADP <-> metacyc:PROTON + metacyc:2-ACETO-LACTATE + metacyc:NADPH in the cell. metacyc:ACETOLACTREDUCTOISOM-RXN, no gene assigned.
- metacyc:cis-cis-D17-29-3-oxo-C48-2-ACPs + metacyc:NADPH + metacyc:PROTON -> metacyc:NADP + metacyc:cis-cis-D17-29-3-hydroxyC48-2-ACPs in the cell. metacyc:RXN1G-717, no gene assigned.
- metacyc:NADP + metacyc:R-3-hydroxybehenoyl-ACPs <-> metacyc:3-oxo-behenoyl-ACPs + metacyc:NADPH + metacyc:PROTON in the cell. metacyc:RXN1G-157, no gene assigned.
- metacyc:PROTON + metacyc:Tetradec-2-enoyl-ACPs + metacyc:NADPH -> metacyc:NADP + metacyc:Myristoyl-ACPs in the cell. metacyc:RXN-9538, no gene assigned.
- metacyc:NADP + metacyc:GLC-6-P -> metacyc:PROTON + metacyc:NADPH + metacyc:D-6-P-GLUCONO-DELTA-LACTONE in the cell. metacyc:GLU6PDEHYDROG-RXN, no gene assigned.
- metacyc:D-6-P-GLUCONO-DELTA-LACTONE + metacyc:WATER -> metacyc:CPD-2961 + metacyc:PROTON in the cell. metacyc:6PGLUCONOLACT-RXN, no gene assigned.
- metacyc:CPD-2961 + metacyc:NADP -> metacyc:NADPH + metacyc:CARBON-DIOXIDE + metacyc:RIBULOSE-5P in the cell. metacyc:RXN-9952, no gene assigned.
- metacyc:H2CO3 <-> metacyc:CARBON-DIOXIDE + metacyc:WATER in the cell. metacyc:CARBODEHYDRAT-RXN, no gene assigned.
- metacyc:THF-GLU-N + metacyc:GLY + metacyc:NAD <-> metacyc:METHYLENE-THF-GLU-N + metacyc:AMMONIUM + metacyc:CARBON-DIOXIDE + metacyc:NADH in the cell. metacyc:GCVMULTI-RXN, no gene assigned.
- metacyc:CPD-659 + metacyc:NAD-P-OR-NOP <-> metacyc:NADH-P-OR-NOP + metacyc:TYR + metacyc:CARBON-DIOXIDE in the cell. metacyc:RXN-14476, no gene assigned.
- metacyc:THR + metacyc:NAD <-> metacyc:NADH + metacyc:CARBON-DIOXIDE + metacyc:AMINO-ACETONE in the cell. metacyc:RXN-14249, no gene assigned.
- metacyc:OXYGEN-MOLECULE + metacyc:AMINO-ACETONE + metacyc:WATER -> metacyc:AMMONIUM + metacyc:METHYL-GLYOXAL + metacyc:HYDROGEN-PEROXIDE in the cell. metacyc:AMACETOXID-RXN, no gene assigned.
- metacyc:HYDROGEN-PEROXIDE + 2 metacyc:GLUTATHIONE -> metacyc:OXIDIZED-GLUTATHIONE + 2 metacyc:WATER in the cell. metacyc:GLUTATHIONE-PEROXIDASE-RXN, no gene assigned.
- metacyc:PROTON + metacyc:OXIDIZED-GLUTATHIONE + metacyc:NADPH -> metacyc:NADP + 2 metacyc:GLUTATHIONE in the cell. metacyc:GLUTATHIONE-REDUCT-NADPH-RXN, no gene assigned.
- metacyc:Pi + metacyc:NADP + metacyc:L-ASPARTATE-SEMIALDEHYDE <-> metacyc:PROTON + metacyc:NADPH + metacyc:L-BETA-ASPARTYL-P in the cell. metacyc:ASPARTATE-SEMIALDEHYDE-DEHYDROGENASE-RXN, no gene assigned.
- metacyc:ATP + metacyc:L-ASPARTATE <-> metacyc:L-BETA-ASPARTYL-P + metacyc:ADP in the cell. metacyc:ASPARTATEKIN-RXN, no gene assigned.
- metacyc:ATP + metacyc:Ribuloses <-> metacyc:PROTON + metacyc:ADP + metacyc:Ribulose-phosphates in the cell. metacyc:RIBULOKIN-RXN, no gene assigned.
- metacyc:RIBOSE-15-BISPHOSPHATE + metacyc:ATP <-> metacyc:ADP + metacyc:PRPP in the cell. metacyc:RXN0-1401, no gene assigned.
- metacyc:GMP + metacyc:PPI <-> metacyc:PRPP + metacyc:GUANINE in the cell. metacyc:GUANPRIBOSYLTRAN-RXN, no gene assigned.
- 2 metacyc:PROTON + metacyc:QUINOLINATE + metacyc:PRPP -> metacyc:PPI + metacyc:CARBON-DIOXIDE + metacyc:NICOTINATE_NUCLEOTIDE in the cell. metacyc:QUINOPRIBOTRANS-RXN, no gene assigned.
- metacyc:ATP + metacyc:CARBON-DIOXIDE + metacyc:DIAMINONONANOATE -> 3 metacyc:PROTON + metacyc:Pi + metacyc:DETHIOBIOTIN + metacyc:ADP in the cell. metacyc:DETHIOBIOTIN-SYN-RXN, no gene assigned.
- 2 metacyc:Reduced-2Fe-2S-Ferredoxins + metacyc:Sulfurated-Sulfur-Acceptors + metacyc:DETHIOBIOTIN + 2 metacyc:S-ADENOSYLMETHIONINE -> 2 metacyc:Oxidized-2Fe-2S-Ferredoxins + metacyc:BIOTIN + metacyc:Unsulfurated-Sulfur-Acceptors + 2 metacyc:MET + 2 metacyc:CH33ADO in the cell. metacyc:2.8.1.6-RXN, no gene assigned.
- metacyc:PROTON + metacyc:ATP + metacyc:Elongation-tRNAMet + metacyc:MET -> metacyc:PPI + metacyc:AMP + metacyc:Charged-MET-tRNAs in the cell. metacyc:METHIONINE--TRNA-LIGASE-RXN, no gene assigned.
- metacyc:RIBOSE-5P + metacyc:ATP <-> metacyc:PROTON + metacyc:PRPP + metacyc:AMP in the cell. metacyc:PRPPSYN-RXN, no gene assigned.
- metacyc:PPI + metacyc:PHOSPHORIBOSYL-ATP <-> metacyc:PROTON + metacyc:PRPP + metacyc:ATP in the cell. metacyc:ATPPHOSPHORIBOSYLTRANS-RXN, no gene assigned.
- metacyc:PPI + metacyc:OROTIDINE-5-PHOSPHATE <-> metacyc:OROTATE + metacyc:PRPP in the cell. metacyc:OROPRIBTRANS-RXN, no gene assigned.
- metacyc:PROTON + metacyc:NIACINAMIDE + metacyc:PRPP -> metacyc:PPI + metacyc:NICOTINAMIDE_NUCLEOTIDE in the cell. metacyc:2.4.2.12-RXN, no gene assigned.
- metacyc:WATER + metacyc:NICOTINAMIDE_NUCLEOTIDE -> metacyc:Pi + metacyc:NICOTINAMIDE_RIBOSE in the cell. metacyc:RXN-5841, no gene assigned.
- metacyc:CPD-224 + metacyc:WATER <-> metacyc:DOLICHOLP + metacyc:PROTON + metacyc:Pi in the cell. metacyc:DOLICHYLDIPHOSPHATASE-RXN, no gene assigned.
- metacyc:MALTOPENTAOSE + metacyc:Pi <-> metacyc:MALTOTETRAOSE + metacyc:GLC-1-P in the cell. metacyc:RXN-14284, no gene assigned.
- metacyc:Pi + metacyc:Glycogens <-> metacyc:CPD0-971 + metacyc:GLC-1-P in the cell. metacyc:GLYCOPHOSPHORYL-RXN, no gene assigned.
- metacyc:GLC-1-P <-> metacyc:ALPHA-GLC-6-P in the cell. metacyc:PHOSPHOGLUCMUT-RXN, no gene assigned.
- metacyc:ALPHA-GLC-6-P <-> metacyc:GLC-6-P in the cell. metacyc:GLUCOSE-6-PHOSPHATE-1-EPIMERASE-RXN, no gene assigned.
- metacyc:GLC-6-P <-> metacyc:FRUCTOSE-6P in the cell. metacyc:PGLUCISOM-RXN, no gene assigned.
- metacyc:FRUCTOSE-6P + metacyc:CPD-12575 -> metacyc:PROTON + metacyc:UDP + metacyc:SUCROSE-6P in the cell. metacyc:SUCROSE-PHOSPHATE-SYNTHASE-RXN, no gene assigned.
- metacyc:Red-Thioredoxin + metacyc:UDP -> metacyc:Ox-Thioredoxin + metacyc:DUDP + metacyc:WATER in the cell. metacyc:UDPREDUCT-RXN, no gene assigned.
- metacyc:WATER + metacyc:Charged-fMET-tRNAs -> metacyc:L-Methionylaminoacyl-tRNAs + metacyc:PROTON + metacyc:FORMATE in the cell. metacyc:3.5.1.27-RXN, no gene assigned.
- metacyc:THF-GLU-N + metacyc:ATP + metacyc:FORMATE -> metacyc:FORMYL-THF-GLU-N + metacyc:ADP + metacyc:Pi in the cell. metacyc:FORMATETHFLIG-RXN, no gene assigned.
- metacyc:ATP + metacyc:PYRUVATE <-> metacyc:PROTON + metacyc:PHOSPHO-ENOL-PYRUVATE + metacyc:ADP in the cell. metacyc:PEPDEPHOS-RXN, no gene assigned.
- metacyc:ERYTHROSE-4P + metacyc:PHOSPHO-ENOL-PYRUVATE + metacyc:WATER <-> metacyc:3-DEOXY-D-ARABINO-HEPTULOSONATE-7-P + metacyc:Pi in the cell. metacyc:DAHPSYN-RXN, no gene assigned.
- metacyc:3-DEOXY-D-ARABINO-HEPTULOSONATE-7-P -> metacyc:DEHYDROQUINATE + metacyc:Pi in the cell. metacyc:3-DEHYDROQUINATE-SYNTHASE-RXN, no gene assigned.
- metacyc:DEHYDROQUINATE <-> metacyc:3-DEHYDRO-SHIKIMATE + metacyc:WATER in the cell. metacyc:3-DEHYDROQUINATE-DEHYDRATASE-RXN, no gene assigned.
- metacyc:NADH-P-OR-NOP + metacyc:PROTON + metacyc:3-DEHYDRO-SHIKIMATE -> metacyc:SHIKIMATE + metacyc:NAD-P-OR-NOP in the cell. metacyc:RXN-7968, no gene assigned.
- metacyc:SHIKIMATE + metacyc:NADP <-> metacyc:PROTON + metacyc:NADPH + metacyc:3-DEHYDRO-SHIKIMATE in the cell. metacyc:SHIKIMATE-5-DEHYDROGENASE-RXN, no gene assigned.
- metacyc:cis-cis-D7-25-3-oxo-C44-2-ACPs + metacyc:NADPH + metacyc:PROTON -> metacyc:cis-cis-D7-25-3-hydroxyC44-2-ACPs + metacyc:NADP in the cell. metacyc:RXN1G-384, no gene assigned.
- metacyc:NADP + metacyc:GALACTITOL <-> metacyc:PROTON + metacyc:GALACTOSE + metacyc:NADPH in the cell. metacyc:RXN-12078, no gene assigned.
- metacyc:GALACTOSE <-> metacyc:ALPHA-D-GALACTOSE in the cell. metacyc:ALDOSE1EPIM-RXN, no gene assigned.
- metacyc:PROTON + metacyc:NADPH + metacyc:Octadec-2-enoyl-ACPs -> metacyc:Stearoyl-ACPs + metacyc:NADP in the cell. metacyc:RXN3O-5293, no gene assigned.
- metacyc:NADP + metacyc:WATER + metacyc:4-AMINO-BUTYRALDEHYDE <-> 2 metacyc:PROTON + metacyc:NADPH + metacyc:4-AMINO-BUTYRATE in the cell. metacyc:RXN-14209, no gene assigned.
- metacyc:PROTON + metacyc:2-Hexadecenoyl-ACPs + metacyc:NADPH -> metacyc:NADP + metacyc:Palmitoyl-ACPs in the cell. metacyc:RXN-9542, no gene assigned.
- metacyc:NADP + metacyc:CPD-702 <-> metacyc:PROTON + metacyc:CPD-703 + metacyc:NADPH in the cell. metacyc:RXN0-5141, no gene assigned.
- metacyc:3-oxo-behenoyl-ACPs + metacyc:NADPH + metacyc:PROTON -> metacyc:NADP + metacyc:R-3-hydroxybehenoyl-ACPs in the cell. metacyc:RXN1G-469, no gene assigned.
- metacyc:PROTON + metacyc:SINAPOYL-COA + metacyc:NADPH <-> metacyc:CO-A + metacyc:NADP + metacyc:SINAPALDEHYDE in the cell. metacyc:RXN-1124, no gene assigned.
- metacyc:PROTON + metacyc:NADPH + metacyc:SINAPALDEHYDE -> metacyc:SINAPYL-ALCOHOL + metacyc:NADP in the cell. metacyc:RXN-1125, no gene assigned.
- metacyc:NADP + metacyc:CPD-17367 <-> metacyc:PROTON + metacyc:CPD-17324 + metacyc:NADPH in the cell. metacyc:RXN-16112, no gene assigned.
- metacyc:3-oxo-stearoyl-ACPs + metacyc:NADPH + metacyc:PROTON -> metacyc:NADP + metacyc:R-3-hydroxystearoyl-ACPs in the cell. metacyc:RXN-9633, no gene assigned.
- metacyc:NADP + metacyc:DIVINYLCHLOROPHYLLIDE-A <-> metacyc:DIVINYL-PROTOCHLOROPHYLLIDE-A + metacyc:PROTON + metacyc:NADPH in the cell. metacyc:RXN-5285, no gene assigned.
- metacyc:cis-cis-D15-33-3-oxo-C52-2-ACPs + metacyc:NADPH + metacyc:PROTON -> metacyc:NADP + metacyc:cis-cis-D15-33-3-hydroxyC52-2-ACPs in the cell. metacyc:RXN1G-1247, no gene assigned.
- metacyc:CPD-13533 + metacyc:NADP <-> metacyc:PROTON + metacyc:CPD-13534 + metacyc:NADPH in the cell. metacyc:RXN-12560, no gene assigned.
- metacyc:cis-cis-D5-23-3-oxo-C42-2-ACPs + metacyc:NADPH + metacyc:PROTON -> metacyc:cis-cis-D5-23-3-hydroxyC42-2-ACPs + metacyc:NADP in the cell. metacyc:RXN1G-182, no gene assigned.
- metacyc:NADP + metacyc:WATER + metacyc:GLT <-> metacyc:PROTON + metacyc:AMMONIUM + metacyc:2-KETOGLUTARATE + metacyc:NADPH in the cell. metacyc:GLUTDEHYD-RXN, no gene assigned.
- 2 metacyc:Reduced-ferredoxins + 2 metacyc:PROTON + metacyc:GLN + metacyc:2-KETOGLUTARATE -> 2 metacyc:Oxidized-ferredoxins + 2 metacyc:GLT in the cell. metacyc:GLUTAMATE-SYNTHASE-FERREDOXIN-RXN, no gene assigned.
- metacyc:PROTON + metacyc:ATP + metacyc:GLT-tRNAs + metacyc:GLT -> metacyc:PPI + metacyc:Charged-GLT-tRNAs + metacyc:AMP in the cell. metacyc:GLURS-RXN, no gene assigned.
- metacyc:Acceptor + 2 metacyc:PROTON + metacyc:AMP + metacyc:SO3 <-> metacyc:APS + metacyc:Donor-H2 in the cell. metacyc:ADENYLYLSULFATE-REDUCTASE-RXN, no gene assigned.
- metacyc:CPD-9973 + metacyc:OXYGEN-MOLECULE + metacyc:Donor-H2 -> metacyc:EIF5A-HYPUSINE + metacyc:Acceptor + metacyc:WATER in the cell. metacyc:DEOXYHYPUSINE-MONOOXYGENASE-RXN, no gene assigned.
- metacyc:ATP + metacyc:GLN + metacyc:WATER + metacyc:L-glutamyl-tRNAGln -> metacyc:PROTON + metacyc:Pi + metacyc:ADP + metacyc:GLT + metacyc:Charged-GLN-tRNAs in the cell. metacyc:6.3.5.7-RXN, no gene assigned.
- metacyc:3OH-4P-OH-ALPHA-KETOBUTYRATE + metacyc:GLT <-> metacyc:4-PHOSPHONOOXY-THREONINE + metacyc:2-KETOGLUTARATE in the cell. metacyc:PSERTRANSAMPYR-RXN, no gene assigned.
- metacyc:OXYGEN-MOLECULE + metacyc:2-KETOGLUTARATE + metacyc:CPD-6994 -> metacyc:CPD-474 + metacyc:SUC + metacyc:CARBON-DIOXIDE in the cell. metacyc:RXN-7775, no gene assigned.
- metacyc:PREPHENATE + metacyc:PROTON <-> metacyc:PHENYL-PYRUVATE + metacyc:CARBON-DIOXIDE + metacyc:WATER in the cell. metacyc:PREPHENATEDEHYDRAT-RXN, no gene assigned.
- metacyc:AMMONIUM + 2 metacyc:ATP + metacyc:CARBON-DIOXIDE + metacyc:WATER -> 3 metacyc:PROTON + metacyc:Pi + 2 metacyc:ADP + metacyc:CARBAMOYL-P in the cell. metacyc:6.3.4.16-RXN, no gene assigned.
- metacyc:CARBAMOYL-P + metacyc:L-ORNITHINE <-> metacyc:PROTON + metacyc:L-CITRULLINE + metacyc:Pi in the cell. metacyc:ORNCARBAMTRANSFER-RXN, no gene assigned.
- metacyc:ATP + metacyc:L-ASPARTATE + metacyc:L-CITRULLINE -> metacyc:PROTON + metacyc:PPI + metacyc:AMP + metacyc:L-ARGININO-SUCCINATE in the cell. metacyc:ARGSUCCINSYN-RXN, no gene assigned.
- metacyc:PROTON + metacyc:AMP + metacyc:WATER -> metacyc:IMP + metacyc:AMMONIUM in the cell. metacyc:AMP-DEAMINASE-RXN, no gene assigned.
- metacyc:IMP + metacyc:GTP + metacyc:L-ASPARTATE -> 2 metacyc:PROTON + metacyc:Pi + metacyc:GDP + metacyc:ADENYLOSUCC in the cell. metacyc:ADENYLOSUCCINATE-SYNTHASE-RXN, no gene assigned.
- metacyc:ADENYLOSUCC <-> metacyc:FUM + metacyc:AMP in the cell. metacyc:AMPSYN-RXN, no gene assigned.
- metacyc:SUC + metacyc:NAD <-> metacyc:PROTON + metacyc:NADH + metacyc:FUM in the cell. metacyc:FUMARATE-REDUCTASE-NADH-RXN, no gene assigned.
- metacyc:Trans-D3-cis-D7-tetradecenoyl-ACPs + metacyc:PROTON + metacyc:NADH -> metacyc:NAD + metacyc:Cis-Delta7-tetradecenoyl-ACPs in the cell. metacyc:RXN-10657, no gene assigned.
- metacyc:NAD + metacyc:2-phospho-ligated-tRNA -> metacyc:Spliced-tRNA-precursor + metacyc:NIACINAMIDE + metacyc:CPD-9007 in the cell. metacyc:2.7.1.160-RXN, no gene assigned.
- metacyc:NAD + metacyc:Protein-L-Arginines <-> metacyc:CPD-557 + metacyc:PROTON + metacyc:NIACINAMIDE in the cell. metacyc:2.4.2.31-RXN, no gene assigned.
- metacyc:Charged-LEU-tRNAs + metacyc:General-Protein-Substrates <-> metacyc:LEU-tRNAs + metacyc:L-leucyl-protein + metacyc:PROTON in the cell. metacyc:LEUCYLTRANSFERASE-RXN, no gene assigned.
- metacyc:SER-tRNAs + metacyc:PROTON + metacyc:SER + metacyc:ATP -> metacyc:PPI + metacyc:Charged-SER-tRNAs + metacyc:AMP in the cell. metacyc:SERINE--TRNA-LIGASE-RXN, no gene assigned.
- metacyc:ATP + metacyc:AMP -> 2 metacyc:ADP in the cell. metacyc:ADENYL-KIN-RXN, no gene assigned.
- metacyc:RIBULOSE-5P + metacyc:ATP <-> metacyc:PROTON + metacyc:D-RIBULOSE-15-P2 + metacyc:ADP in the cell. metacyc:PHOSPHORIBULOKINASE-RXN, no gene assigned.
- metacyc:Supercoiled-Duplex-DNAs + metacyc:ATP <-> metacyc:Pi + metacyc:ADP + metacyc:Single-Stranded-DNAs in the cell. metacyc:RXN0-4261, no gene assigned.
- metacyc:Single-Stranded-DNAs <-> metacyc:Short-RNA-Fragments in the cell. metacyc:RXN0-5021, no gene assigned.
- metacyc:ATP + metacyc:G3P <-> metacyc:ADP + metacyc:DPG in the cell. metacyc:PHOSGLYPHOS-RXN, no gene assigned.
- metacyc:2-DEOXYRIBOSE + metacyc:ATP <-> metacyc:PROTON + metacyc:ADP + metacyc:DEOXY-RIBOSE-5P in the cell. metacyc:RXN-14223, no gene assigned.
- metacyc:CA+2 + metacyc:ATP + metacyc:WATER <-> metacyc:PROTON + metacyc:CA+2 + metacyc:ADP + metacyc:Pi in the cell. metacyc:3.6.3.8-RXN, no gene assigned.
- 3 metacyc:PROTON + metacyc:WATER + metacyc:ATP <-> 4 metacyc:PROTON + metacyc:ADP + metacyc:Pi in the cell. metacyc:ATPSYN-RXN, no gene assigned.
- metacyc:Pi + metacyc:Soluble-Heteroglycans -> metacyc:GLC-1-P + metacyc:Soluble-Heteroglycans in the cell. metacyc:RXN-14353, no gene assigned.
- metacyc:PROTON + metacyc:GLC-1-P + metacyc:UTP <-> metacyc:PPI + metacyc:CPD-12575 in the cell. metacyc:GLUC1PURIDYLTRANS-RXN, no gene assigned.
- metacyc:CELLULOSE + metacyc:CPD-12575 <-> metacyc:UDP + metacyc:CELLULOSE in the cell. metacyc:CELLULOSE-SYNTHASE-UDP-FORMING-RXN, no gene assigned.
- metacyc:CELLULOSE + metacyc:WATER -> metacyc:Cellodextrins in the cell. metacyc:RXN-2043, no gene assigned.
- metacyc:Cellodextrins + metacyc:WATER -> metacyc:CELLOBIOSE in the cell. metacyc:3.2.1.91-RXN, no gene assigned.
- metacyc:WATER + metacyc:CELLOBIOSE -> 2 metacyc:GLC in the cell. metacyc:RXN-10773, no gene assigned.
- metacyc:GLC + metacyc:ATP -> metacyc:PROTON + metacyc:GLC-6-P + metacyc:ADP in the cell. metacyc:GLUCOKIN-RXN, no gene assigned.
- metacyc:GLC-6-P <-> metacyc:1-L-MYO-INOSITOL-1-P in the cell. metacyc:RXN66-579, no gene assigned.
- metacyc:WATER + metacyc:1-L-MYO-INOSITOL-1-P -> metacyc:MYO-INOSITOL + metacyc:Pi in the cell. metacyc:MYO-INOSITOL-1OR-4-MONOPHOSPHATASE-RXN, no gene assigned.
- metacyc:CPD-458 + metacyc:CPD-1099 <-> metacyc:CPD-170 + metacyc:MYO-INOSITOL in the cell. metacyc:2.4.1.67-RXN, no gene assigned.
- metacyc:MYO-INOSITOL + metacyc:CDPDIACYLGLYCEROL -> metacyc:PROTON + metacyc:L-1-phosphatidyl-inositols + metacyc:CMP in the cell. metacyc:2.7.8.11-RXN, no gene assigned.
- metacyc:L-1-phosphatidyl-inositols + metacyc:ATP -> metacyc:PROTON + metacyc:ADP + metacyc:CPD-1108 in the cell. metacyc:1-PHOSPHATIDYLINOSITOL-KINASE-RXN, no gene assigned.
- metacyc:CPD-1108 + metacyc:ATP -> metacyc:PROTON + metacyc:ADP + metacyc:PHOSPHATIDYL-MYO-INOSITOL-45-BISPHOSPHA in the cell. metacyc:2.7.1.68-RXN, no gene assigned.
- metacyc:PHOSPHATIDYL-MYO-INOSITOL-45-BISPHOSPHA + metacyc:WATER -> metacyc:DIACYLGLYCEROL + metacyc:INOSITOL-1-4-5-TRISPHOSPHATE + metacyc:PROTON in the cell. metacyc:3.1.4.11-RXN, no gene assigned.
- metacyc:WATER + metacyc:INOSITOL-1-4-5-TRISPHOSPHATE -> metacyc:Pi + metacyc:INOSITOL-1-4-BISPHOSPHATE in the cell. metacyc:3.1.3.56-RXN, no gene assigned.
- metacyc:Pi + metacyc:GAP + metacyc:NAD <-> metacyc:PROTON + metacyc:NADH + metacyc:DPG in the cell. metacyc:GAPOXNPHOSPHN-RXN, no gene assigned.
- metacyc:Trans-D3-cis-D5-dodecenoyl-ACPs + metacyc:PROTON + metacyc:NADH -> metacyc:NAD + metacyc:Cis-Delta5-dodecenoyl-ACPs in the cell. metacyc:RXN0-2145, no gene assigned.
- metacyc:NAD + metacyc:Dihydro-Lipoyl-Proteins -> metacyc:Lipoyl-Protein-N6-lipoyllysine + metacyc:NADH + metacyc:PROTON in the cell. metacyc:1.8.1.4-RXN, no gene assigned.
- 2 metacyc:FERRICYTOCHROME-B5 + metacyc:NADH -> 2 metacyc:FERROCYTOCHROME-B5 + metacyc:PROTON + metacyc:NAD in the cell. metacyc:CYTOCHROME-B5-REDUCTASE-RXN, no gene assigned.
- metacyc:BCAA-dehydrogenase-DH-lipoyl + metacyc:NAD <-> metacyc:BCAA-dehydrogenase-lipoyl + metacyc:NADH + metacyc:PROTON in the cell. metacyc:RXN-7719, no gene assigned.
- metacyc:Trans-D3-cis-D9-hexadecenoyl-ACPs + metacyc:PROTON + metacyc:NADH -> metacyc:NAD + metacyc:Palmitoleoyl-ACPs in the cell. metacyc:RXN-10661, no gene assigned.
- metacyc:CO-A + metacyc:2K-ADIPATE + metacyc:NAD -> metacyc:GLUTARYL-COA + metacyc:NADH + metacyc:CARBON-DIOXIDE in the cell. metacyc:2-KETO-ADIPATE-DEHYDROG-RXN, no gene assigned.
- metacyc:PROTON + metacyc:MALONYL-COA + metacyc:NADPH + metacyc:ACETYL-COA <-> metacyc:CO-A + metacyc:NADP + metacyc:CARBON-DIOXIDE + metacyc:Long-Chain-Acyl-CoAs in the cell. metacyc:FATTY-ACYL-COA-SYNTHASE-RXN, no gene assigned.
- metacyc:Long-Chain-Acyl-CoAs + metacyc:ACYL-SN-GLYCEROL-3P <-> metacyc:L-PHOSPHATIDATE + metacyc:CO-A in the cell. metacyc:RXN-16066, no gene assigned.
- metacyc:CO-A + metacyc:Apo-EntB -> metacyc:Holo-EntB + metacyc:3-5-ADP + metacyc:PROTON in the cell. metacyc:ENTDB-RXN, no gene assigned.
- metacyc:GLY-tRNAs + metacyc:PROTON + metacyc:ATP + metacyc:GLY -> metacyc:PPI + metacyc:Charged-GLY-tRNAs + metacyc:AMP in the cell. metacyc:GLYCINE--TRNA-LIGASE-RXN, no gene assigned.
- metacyc:AMP + metacyc:GTP -> metacyc:GDP + metacyc:ADP in the cell. metacyc:RXN-14074, no gene assigned.
- metacyc:Red-Thioredoxin + metacyc:GDP -> metacyc:DGDP + metacyc:WATER + metacyc:Ox-Thioredoxin in the cell. metacyc:GDPREDUCT-RXN, no gene assigned.
- metacyc:WATER + metacyc:D-aminoacyl-tRNAs -> metacyc:tRNAs + metacyc:D-Amino-Acids + 2 metacyc:PROTON in the cell. metacyc:RXN-15041, no gene assigned.
- metacyc:VAL-tRNAs + metacyc:PROTON + metacyc:ATP + metacyc:VAL -> metacyc:PPI + metacyc:Charged-VAL-tRNAs + metacyc:AMP in the cell. metacyc:VALINE--TRNA-LIGASE-RXN, no gene assigned.
- metacyc:DNA-N + metacyc:Deoxy-Ribonucleoside-Triphosphates <-> metacyc:PPI + metacyc:DNA-N in the cell. metacyc:DNA-DIRECTED-DNA-POLYMERASE-RXN, no gene assigned.
- metacyc:DNA-N + metacyc:Deoxy-Ribonucleoside-Triphosphates <-> metacyc:DNA-N + metacyc:PPI in the cell. metacyc:RNA-DIRECTED-DNA-POLYMERASE-RXN, no gene assigned.
- metacyc:ATP + metacyc:mRNAs <-> metacyc:mRNAs + metacyc:PPI in the cell. metacyc:POLYNUCLEOTIDE-ADENYLYLTRANSFERASE-RXN, no gene assigned.
- metacyc:Nucleoside-Triphosphates + metacyc:RNA-Holder <-> metacyc:RNA-Holder + metacyc:PPI in the cell. metacyc:DNA-DIRECTED-RNA-POLYMERASE-RXN, no gene assigned.